HS (PaulineGHG/aucomana): coenzyme A biosynthesis I (prokaryotic)
Organism: an organism or community that the file does not name
4 reactions and 3 genes.

1. phosphopantothenoylcysteine decarboxylase/phosphopantothenate--cysteine ligase (P-PANTOCYSLIG-RXN)
   (R)-4'-phosphopantothenate + L-cysteine + CTP -> H+ + (R)-4'-phosphopantothenoyl-L-cysteine + diphosphate + CMP  (cytosol)
   Genes: EcHS_A3848

2. phosphopantothenoylcysteine decarboxylase/phosphopantothenate--cysteine ligase (P-PANTOCYSDECARB-RXN)
   H+ + (R)-4'-phosphopantothenoyl-L-cysteine -> 4'-phosphopantetheine + CO2  (cytosol)
   Genes: EcHS_A3848

3. pantetheine-phosphate adenylyltransferase (PANTEPADENYLYLTRAN-RXN)
   H+ + 4'-phosphopantetheine + ATP -> 3'-dephospho-CoA + diphosphate  (cytosol)
   Genes: EcHS_A3843

4. dephospho-CoA kinase (DEPHOSPHOCOAKIN-RXN)
   3'-dephospho-CoA + ATP -> H+ + CoA + ADP  (cytosol)
   Genes: EcHS_A0108

Genes: EcHS_A0108, EcHS_A3848, EcHS_A3843